Cell Envelope Biosynthesis in an organism or community that the file does not name
Subsystem of CL_bin_20_pep (JianfengLiu1/Biohydrogen_GEMs_iMeta), a genome-scale metabolic model of an organism or community that the file does not name. It holds 17 reactions and 7 genes.
The model file names no subsystems; reactions are grouped by the subsystem or pathway that their identifiers have in BiGG, VMH, KEGG or MetaCyc, so a group may be only a fragment of its pathway.

reaction | equation | compartment | EC | gene rule | PMID
Glucosamine-1-phosphate N-acetyltransferase | Acetyl-CoA + D-Glucosamine 1-phosphate => N-Acetyl-D-glucosamine 1-phosphate + CoA + H+ | cytosol | 2.3.1.157, 2.3.1.4 | CL_bin_20_GM001427 or CL_bin_20_GM001430 | -
UDP-N-acetylglucosamine diphosphorylase | N-Acetyl-D-glucosamine 1-phosphate + H+ + UTP => Diphosphate + UDP-N-acetyl-D-glucosamine | cytosol | 2.7.7.23 | CL_bin_20_GM001427 or CL_bin_20_GM001430 | -
UDP-N-acetylglucosamine 1-carboxyvinyltransferase | Phosphoenolpyruvate + UDP-N-acetyl-D-glucosamine => Phosphate + UDP-N-acetyl-3-O-(1-carboxyvinyl)-D-glucosamine | cytosol | 2.5.1.7 | - | -
UDP-N-acetylglucosamine-N-acetylmuramyl-(pentapeptide)pyrophosphoryl-undecaprenol N-acetylglucosamine transferase | UDP-N-acetyl-D-glucosamine + Undecaprenyl-diphospho-N-acetylmuramoyl-L-alanyl-D-glutamyl-meso-2,6-diaminopimeloyl-D-alanyl-D-alanine => H+ + Undecaprenyl-diphospho-N-acetylmuramoyl-(N-acetylglucosamine)-L-ala-D-glu-meso-2,6-diaminopimeloyl-D-ala-D-ala + UDP | cytosol | 2.4.1.227 | - | -
Glutamine-fructose-6-phosphate transaminase | D-Fructose 6-phosphate + L-Glutamine => D-Glucosamine 6-phosphate + L-Glutamate | cytosol | 2.6.1.16 | CL_bin_20_GM001429 | -
Phosphoglucosamine mutase | D-Glucosamine 1-phosphate <=> D-Glucosamine 6-phosphate | cytosol | 5.4.2.10 | CL_bin_20_GM001428 | -
Glutamate racemase | D-Glutamate <=> L-Glutamate | cytosol | 5.1.1.3 | - | -
Myo-inositol 1-phosphatase | H2O + 1D-myo-Inositol 1-phosphate => Myo-Inositol + Phosphate | cytosol | 3.1.3.25 | CL_bin_20_GM001767 | -
Undecaprenyl-diphosphatase | H2O + Undecaprenyl diphosphate => H+ + Phosphate + Undecaprenyl phosphate | cytosol | - | - | -
Phospho-N-acetylmuramoyl-pentapeptide-transferase (meso-2,6-diaminopimelate) | Undecaprenyl phosphate + UDP-N-acetylmuramoyl-L-alanyl-D-glutamyl-meso-2,6-diaminopimeloyl-D-alanyl-D-alanine => Undecaprenyl-diphospho-N-acetylmuramoyl-L-alanyl-D-glutamyl-meso-2,6-diaminopimeloyl-D-alanyl-D-alanine + UMP | cytosol | 2.7.8.13 | - | -
D-alanine-D-alanine ligase (reversible) | 2 D-Alanine + ATP => D-Alanyl-D-alanine + ADP + H+ + Phosphate | cytosol | 6.3.2.4 | - | -
UDP-N-acetylmuramoyl-L-alanyl-D-glutamyl-meso-2,6-diaminopimeloyl-D-alanyl-D-alanine synthetase | D-Alanyl-D-alanine + ATP + UDP-N-acetylmuramoyl-L-alanyl-D-gamma-glutamyl-meso-2,6-diaminopimelate => ADP + H+ + Phosphate + UDP-N-acetylmuramoyl-L-alanyl-D-glutamyl-meso-2,6-diaminopimeloyl-D-alanyl-D-alanine | cytosol | 6.3.2.10 | - | -
UDP-N-acetylmuramoyl-L-alanine synthetase | UDP-N-acetylmuramate + L-Alanine + ATP => ADP + H+ + Phosphate + UDP-N-acetylmuramoyl-L-alanine | cytosol | 6.3.2.8 | - | -
UDP-N-acetylmuramoyl-L-alanyl-D-glutamate synthetase | UDP-N-acetylmuramoyl-L-alanine + ATP + D-Glutamate => ADP + H+ + Phosphate + UDP-N-acetylmuramoyl-L-alanyl-D-glutamate | cytosol | 6.3.2.9 | - | -
UDP-N-acetylmuramoyl-L-alanyl-D-glutamyl-meso-2,6-diaminopimelate synthetase | UDP-N-acetylmuramoyl-L-alanyl-D-glutamate + Meso-2,6-Diaminoheptanedioate + ATP => UDP-N-acetylmuramoyl-L-alanyl-D-gamma-glutamyl-meso-2,6-diaminopimelate + ADP + H+ + Phosphate | cytosol | 6.3.2.13 | - | -
GDP-mannose phyrophosphatase | GDP-D-mannose + H2O => GMP + 2 H+ + D-Mannose 1-phosphate | cytosol | 3.6.1.-, 3.6.1.21 | - | -
Mannose-1-phosphate guanylyltransferase (GDP) | GDP + H+ + D-Mannose 1-phosphate => GDP-D-mannose + Phosphate | cytosol | 2.7.7.22 | CL_bin_20_GM001108 or CL_bin_20_GM001344 | -

Genes: CL_bin_20_GM001427, CL_bin_20_GM001430, CL_bin_20_GM001429, CL_bin_20_GM001108, CL_bin_20_GM001344, CL_bin_20_GM001767, CL_bin_20_GM001428